Wnt signaling pathway - Pteropus vampyrus (Indian flying fox)
KEGG pathway pgig04310
Organism: Pteropus vampyrus (Indian flying fox) (Eukaryotes > Animals > Mammals > Chiroptera)
Derived from the reference map by orthology, which does not show that the pathway is active here.
Class: Environmental Information Processing > Signal transduction

Wnt proteins are secreted morphogens that are required for basic developmental processes, such as cell-fate specification, progenitor-cell proliferation and the control of asymmetric cell division, in many different species and organs. There are at least three different Wnt pathways: the canonical pathway, the planar cell polarity (PCP) pathway and the Wnt/Ca2+ pathway. In the canonical Wnt pathway, the major effect of Wnt ligand binding to its receptor is the stabilization of cytoplasmic beta-catenin through inhibition of the bea-catenin degradation complex. Beta-catenin is then free to enter the nucleus and activate Wnt-regulated genes through its interaction with TCF (T-cell factor) family transcription factors and concomitant recruitment of coactivators. Planar cell polarity (PCP) signaling leads to the activation of the small GTPases RHOA (RAS homologue gene-family member A) and RAC1, which activate the stress kinase JNK (Jun N-terminal kinase) and ROCK (RHO-associated coiled-coil-containing protein kinase 1) and leads to remodelling of the cytoskeleton and changes in cell adhesion and motility. WNT-Ca2+ signalling is mediated through G proteins and phospholipases and leads to transient increases in cytoplasmic free calcium that subsequently activate the kinase PKC (protein kinase C) and CAMKII (calcium calmodulin mediated kinase II) and the phosphatase calcineurin.

Interactions and regulation (reference wiring, genes placed by orthology):
RSPO1 group (RSPO1, RSPO2, RSPO3, RSPO4) is linked to LGR4/LGR5/LGR6 (relation type not given).
RSPO1 group inhibits RNF43 and ZNRF3.
ZNRF3 inhibits FZD2 group (FZD2, FZD3, FZD4, FZD5, FZD8, FZD6, FZD7, FZD1, FZD9, FZD10).
FZD2 group acts indirectly on DVL2/DVL3/DVL1.
DVL2/DVL3/DVL1 inhibits GSK3B.
DVL2/DVL3/DVL1 binds CSNK2A1/CSNK2A2/CSNK2B.
GSK3B binds FRAT1/FRAT2.
GSK3B inhibits CTNNB1 by phosphorylation.
FRAT1/FRAT2 binds DVL2/DVL3/DVL1.
CTNNB1 activates TCF7 group (TCF7, TCF7L1, TCF7L2, LEF1).
TCF7 group induces expression of MYC, JUN, FOSL1, CCND1/CCND2/CCND3, PPARD and MMP7.
RNF43 inhibits FZD2 group.
PORCN activates WNT2B group (WNT2B, WNT2, WNT3, WNT3A, WNT4, WNT5A, WNT5B, WNT6, WNT7B, WNT7A, WNT8A, WNT8B, WNT9B, WNT9A, WNT10A, WNT10B, WNT11, WNT16, WNT1).
WNT2B group activates FZD2 group and LRP5/LRP6.
LRP5/LRP6 binds FZD2 group.
CER1 inhibits WNT2B group.
NOTUM inhibits WNT2B group.
SERPINF1 inhibits LRP5/LRP6.
SFRP1 group (SFRP1, SFRP2, FRZB, SFRP4, SFRP5) inhibits WNT2B group and FZD2 group.
CXXC4 inhibits DVL2/DVL3/DVL1.
PRKACB/PRKACA binds PSEN1.
PRKACB/PRKACA inhibits GSK3B.
PRKACB/PRKACA phosphorylates CTNNB1.
PSEN1 activates CTNNB1.
CSNK1A1 binds AXIN1/AXIN2 and CTNNB1.
AXIN1/AXIN2 binds 120614818 [CSNK1E], DVL2/DVL3/DVL1, GSK3B, APC2/APC and CTNNB1.
APC2/APC binds CTNNB1 and DVL2/DVL3/DVL1.
LZTS2 inhibits CTNNB1.
MAP3K7 phosphorylates NLK.
NLK inhibits TCF7 group by phosphorylation.
CHD8 inhibits CTNNB1.
RUVBL1 binds TCF7 group and CTNNB1.
SMAD4 activates TCF7 group.
EP300/120620322 [EP300] binds TCF7 group.
WIF1 inhibits WNT2B group.
DKK2/DKK4/DKK1 inhibits LRP5/LRP6.
SOST inhibits LRP5/LRP6.
BAMBI activates LRP5/LRP6 and FZD2 group by binding.
BAMBI activates DVL2/DVL3/DVL1.
APCDD1/APCDD1L inhibits WNT2B group and LRP5/LRP6.
NKD2/NKD1/120616861 [NKD] activates DVL2/DVL3/DVL1.
NKD2/NKD1/120616861 [NKD] inhibits DVL2/DVL3/DVL1.
DVL2/DVL3/DVL1 acts indirectly on RAC1/RAC2/RAC3.
DVL2/DVL3/DVL1 binds VANGL2/VANGL1 and PRICKLE3 group (PRICKLE3, PRICKLE4, PRICKLE1, 120613149 [PRICKLE]).
PRICKLE3 group binds VANGL2/VANGL1.
RAC1/RAC2/RAC3 activates MAPK10/MAPK8/MAPK9.
SENP2 inhibits DVL2/DVL3/DVL1.
TP53 acts indirectly on SIAH1.
SIAH1 binds 120617642 [CACYBP] and CTNNB1.
120617642 [CACYBP] binds SKP1.
SKP1 binds TBL1X/TBL1XR1.
TBL1X/TBL1XR1 binds APC2/APC.
TBL1X/TBL1XR1 ubiquitinates CTNNB1.
APC2/APC binds SKP1.
BTRC/FBXW11 ubiquitinates CTNNB1.
BTRC/FBXW11 binds SKP1.
SKP1 binds CUL1.
CUL1 binds RBX1.
CTNNBIP1 inhibits CTNNB1.
MCC inhibits CCAR2.
CCAR2 inhibits SIRT1.
SIRT1 inhibits CTNNB1.
SOX17 inhibits TCF7 group.
CTBP2/CTBP1 inhibits TCF7 group.
TLE6 group (TLE6, TLE2, TLE4, TLE1, TLE7, TLE3) inhibits TCF7 group.
CTNND2 inhibits TCF7 group.
RHOA acts indirectly on MAPK10/MAPK8/MAPK9.
RHOA dissociates from DAAM2/DAAM1.
RHOA activates ROCK2.
DAAM2/DAAM1 binds DVL2/DVL3/DVL1.
WNT11 activates FZD2 group.
FZD2 group binds GPC4, ROR1/ROR2 and RYK.
INVS binds DVL2/DVL3/DVL1.
WNT5A/WNT5B activates FZD2 group.
FZD2 group acts indirectly on PLCB2 group (PLCB2, PLCB3, PLCB4, PLCB1).
PLCB2 group is linked to CAMK2A group (CAMK2A, CAMK2D, CAMK2B, CAMK2G), PPP3CA group (PPP3CA, PPP3CC, PPP3CB, PPP3R1, PPP3R2) and PRKCA/PRKCB/PRKCG via Calcium cation.
PPP3CA group dephosphorylates NFATC1 group (NFATC1, NFATC2, NFATC3, NFATC4).

Genes:
WNT8A (120581156): protein Wnt-8a isoform X1 [K00714]
CTBP2 (120581276): C-terminal-binding protein 2 [K04496; EC 1.1.1.428]
TCF7 (120581289): transcription factor 7 isoform X1 [K02620]
SKP1 (120581290): S-phase kinase-associated protein 1 [K03094]
CSNK1A1 (120581532): casein kinase I isoform X1 [K08957; EC 2.7.11.1]
CAMK2A (120581548): calcium/calmodulin-dependent protein kinase type II subunit alpha [K04515; EC 2.7.11.17]
RYK (120582099): tyrosine-protein kinase RYK isoform X1 [K05128; EC 2.7.10.1]
CTNNB1 (120582202): catenin beta-1 [K02105]
RHOA (120582355): transforming protein RhoA [K04513]
CTBP1 (120582922): C-terminal-binding protein 1 isoform X1 [K04496; EC 1.1.1.428]
ROR1 (120583173): inactive tyrosine-protein kinase transmembrane receptor ROR1 isoform X1 [K05122; EC 2.7.10.1]
PRKACB (120583269): cAMP-dependent protein kinase catalytic subunit beta isoform X1 [K04345; EC 2.7.11.11]
APC2 (120583698): adenomatous polyposis coli protein 2 isoform X1 [K02085]
TLE6 (120583754): transducin-like enhancer protein 6 isoform X1 [K04497]
TLE2 (120583755): transducin-like enhancer protein 2 isoform X1 [K04497]
NFATC1 (120583821): nuclear factor of activated T-cells, cytoplasmic 1 isoform X1 [K04446]
BAMBI (120584100): BMP and activin membrane-bound inhibitor homolog [K10162]
VANGL2 (120584279): vang-like protein 2 [K04510]
PRKCB (120584534): protein kinase C beta type isoform X1 [K19662; EC 2.7.11.13]
CCND1 (120584714): G1/S-specific cyclin-D1 [K04503]
LRP5 (120584733): LOW QUALITY PROTEIN: low-density lipoprotein receptor-related protein 5 [K03068]
FOSL1 (120584830): fos-related antigen 1 isoform X1 [K04502]
WNT2B (120585033): protein Wnt-2b isoform X1 [K00182]
VANGL1 (120585077): vang-like protein 1 [K04510]
SMAD4 (120585140): mothers against decapentaplegic homolog 4 [K04501]
CTNNBIP1 (120585844): beta-catenin-interacting protein 1 [K04493]
NKD2 (120586143): LOW QUALITY PROTEIN: protein naked cuticle homolog 2 [K03213]
CTNND2 (120586260): catenin delta-2 [K23491]
GSK3B (120586669): glycogen synthase kinase-3 beta isoform X1 [K03083; EC 2.7.11.26]
PRICKLE3 (120587070): prickle planar cell polarity protein 3 isoform X1 [K04511]
PORCN (120587108): protein-serine O-palmitoleoyltransferase porcupine [K00181; EC 2.3.1.250]
PLCB2 (120587190): 1-phosphatidylinositol 4,5-bisphosphate phosphodiesterase beta-2 [K05858; EC 3.1.4.11]
FZD7 (120587540): frizzled-7 [K02432]
FZD5 (120587587): frizzled-5 [K02375]
WNT6 (120587668): protein Wnt-6 isoform X1 [K00445]
WNT10A (120587739): protein Wnt-10a [K01357]
MAPK10 (120588349): mitogen-activated protein kinase 10 isoform X1 [K04440; EC 2.7.11.24]
CCN4 (120588730): CCN family member 4 [K22471]
APCDD1 (120588754): protein APCDD1 [K25812]
TLE4 (120588825): transducin-like enhancer protein 4 isoform X1 [K04497]
TLE1 (120589220): transducin-like enhancer protein 1 isoform X1 [K04497]
FZD2 (120589224): frizzled-2 [K02235]
WNT9B (120589260): protein Wnt-9b [K01064]
WNT3 (120589261): proto-oncogene Wnt-3 [K00312]
SOST (120589277): sclerostin [K16834]
CAMK2D (120589350): calcium/calmodulin-dependent protein kinase type II subunit delta [K04515; EC 2.7.11.17]
CAMK2B (120589558): calcium/calmodulin-dependent protein kinase type II subunit beta isoform X1 [K04515; EC 2.7.11.17]
DVL2 (120589630): segment polarity protein dishevelled homolog DVL-2 isoform X1 [K02353]
TP53 (120589680): cellular tumor antigen p53 isoform X1 [K04451]
WNT11 (120590369): protein Wnt-11 [K01384]
FZD4 (120590461): frizzled-4 [K02354]
APC (120590819): adenomatous polyposis coli protein isoform X1 [K02085]
MCC (120590828): colorectal mutant cancer protein isoform X1 [K26734]
PPP3CA (120591098): serine/threonine-protein phosphatase 2B catalytic subunit alpha isoform isoform X1 [K04348; EC 3.1.3.16]
DKK2 (120591136): dickkopf-related protein 2 [K02165]
CXXC4 (120591166): LOW QUALITY PROTEIN: CXXC-type zinc finger protein 4 [K03344]
LEF1 (120591231): lymphoid enhancer-binding factor 1 isoform X1 [K04492]
FZD9 (120591641): frizzled-9 [K02842]
SFRP4 (120591651): secreted frizzled-related protein 4 [K02185]
SENP2 (120592962): sentrin-specific protease 2 [K03345; EC 3.4.22.68]
DVL3 (120593039): LOW QUALITY PROTEIN: segment polarity protein dishevelled homolog DVL-3 [K02353]
FZD8 (120593264): frizzled-8 [K02375]
RSPO1 (120593268): R-spondin-1 [K19471]
TLE7 (120593897): transducin-like enhancer protein 7 [K04497]
NFATC3 (120593904): nuclear factor of activated T-cells, cytoplasmic 3 isoform X1 [K17333]
ROR2 (120594151): tyrosine-protein kinase transmembrane receptor ROR2 isoform X1 [K05123; EC 2.7.10.1]
TBL1X (120594220): F-box-like/WD repeat-containing protein TBL1X isoform X1 [K04508]
PPP3R1 (120594548): calcineurin subunit B type 1 [K06268]
TCF7L1 (120594603): transcription factor 7-like 1 [K04490]
MAP3K7 (120595002): mitogen-activated protein kinase kinase kinase 7 isoform X1 [K04427; EC 2.7.11.25]
MYC (120595433): myc proto-oncogene protein [K04377]
RSPO2 (120595459): R-spondin-2 isoform X1 [K23097]
DKK4 (120595503): dickkopf-related protein 4 [K02165]
SFRP1 (120595517): secreted frizzled-related protein 1 [K02166]
FZD6 (120595684): frizzled-6 [K02376]
RSPO3 (120596069): R-spondin-3 [K23098]
WNT4 (120596198): protein Wnt-4 [K00408]
PRICKLE4 (120596336): prickle-like protein 4 [K04511]
CCND3 (120596338): G1/S-specific cyclin-D3 isoform X1 [K10152]
FRZB (120596943): secreted frizzled-related protein 3 [K25481]
PPP3R2 (120596960): calcineurin subunit B type 2 [K06268]
INVS (120597074): inversin isoform X1 [K19626]
DAAM2 (120597587): LOW QUALITY PROTEIN: disheveled-associated activator of morphogenesis 2 [K04512]
PPARD (120597702): peroxisome proliferator-activated receptor delta isoform X1 [K04504]
TLE3 (120597931): transducin-like enhancer protein 3 isoform X1 [K04497]
AXIN2 (120600021): LOW QUALITY PROTEIN: axin-2 [K04385]
RAC3 (120600327): ras-related C3 botulinum toxin substrate 3 isoform X1 [K07861]
NOTUM (120600337): palmitoleoyl-protein carboxylesterase NOTUM [K19882; EC 3.1.1.98]
PRKCA (120600384): protein kinase C alpha type [K02677; EC 2.7.11.13]
PLCB3 (120600630): 1-phosphatidylinositol 4,5-bisphosphate phosphodiesterase beta-3 [K05858; EC 3.1.4.11]
WNT2 (120601108): protein Wnt-2 [K00182]
WNT16 (120601159): protein Wnt-16 [K01558]
CUL1 (120601485): cullin-1 [K03347]
ZNRF3 (120601967): E3 ubiquitin-protein ligase ZNRF3 isoform X1 [K16273; EC 2.3.2.27]
WNT7B (120602874): protein Wnt-7b isoform X1 [K00572]
EP300 (120602971): histone acetyltransferase p300 isoform X1 [K04498; EC 2.3.1.48]
RBX1 (120602973): E3 ubiquitin-protein ligase RBX1 [K03868; EC 2.3.2.32]
RSPO4 (120603360): R-spondin-4 [K23099]
CSNK2A1 (120603501): casein kinase II subunit alpha [K03097; EC 2.7.11.1]
DAAM1 (120603540): disheveled-associated activator of morphogenesis 1 isoform X1 [K04512]
NFATC2 (120603824): nuclear factor of activated T-cells, cytoplasmic 2 isoform X1 [K17332]
APCDD1L (120603878): protein APCDD1-like [K25812]
TBL1XR1 (120604404): F-box-like/WD repeat-containing protein TBL1XR1 isoform X1 [K04508]
SMAD3 (120604483): mothers against decapentaplegic homolog 3 [K23605]
WIF1 (120605020): wnt inhibitory factor 1 [K01691]
LGR5 (120605068): leucine-rich repeat-containing G-protein coupled receptor 5 [K04308]
LGR4 (120605175): leucine-rich repeat-containing G-protein coupled receptor 4 isoform X1 [K04309]
WNT5A (120606289): protein Wnt-5a isoform X1 [K00444]
PPP3CC (120606631): LOW QUALITY PROTEIN: serine/threonine-protein phosphatase 2B catalytic subunit gamma isoform [K04348; EC 3.1.3.16]
CCAR2 (120606633): cell cycle and apoptosis regulator protein 2 isoform X1 [K25816]
SOX17 (120607242): transcription factor SOX-17 [K04495]
CCND2 (120607308): G1/S-specific cyclin-D2 isoform X1 [K10151]
WNT5B (120607346): protein Wnt-5b isoform X1 [K00444]
CHD8 (120608081): LOW QUALITY PROTEIN: chromodomain-helicase-DNA-binding protein 8 [K04494; EC 5.6.2.-]
NFATC4 (120608533): nuclear factor of activated T-cells, cytoplasmic 4 [K17334]
WNT8B (120608938): protein Wnt-8b [K00714]
TCF7L2 (120609085): transcription factor 7-like 2 isoform X1 [K04491]
BTRC (120609176): F-box/WD repeat-containing protein 1A isoform X1 [K03362]
LZTS2 (120609187): leucine zipper putative tumor suppressor 2 [K26471]
SFRP5 (120609236): secreted frizzled-related protein 5 [K02222]
FRAT1 (120609253): proto-oncogene FRAT1 [K03069]
FRAT2 (120609254): GSK-3-binding protein FRAT2 [K03096]
DKK1 (120609374): dickkopf-related protein 1 isoform X1 [K02165]
SIRT1 (120609435): NAD-dependent protein deacetylase sirtuin-1 isoform X1 [K11411; EC 2.3.1.286]
CAMK2G (120609540): calcium/calmodulin-dependent protein kinase type II subunit gamma isoform X1 [K04515; EC 2.7.11.17]
PPP3CB (120609542): serine/threonine-protein phosphatase 2B catalytic subunit beta isoform isoform X1 [K04348; EC 3.1.3.16]
MAPK8 (120609636): mitogen-activated protein kinase 8 isoform X1 [K04440; EC 2.7.11.24]
PLCB4 (120611916): 1-phosphatidylinositol 4,5-bisphosphate phosphodiesterase beta-4 [K05858; EC 3.1.4.11]
PLCB1 (120611973): LOW QUALITY PROTEIN: 1-phosphatidylinositol 4,5-bisphosphate phosphodiesterase beta-1 [K05858; EC 3.1.4.11]
RUVBL1 (120612133): ruvB-like 1 isoform X1 [K04499; EC 5.6.2.4]
GPC4 (120612768): glypican-4 [K08110]
CER1 (120612909): cerberus [K01645]
120613149: prickle [K04511]
FZD3 (120613253): frizzled-3 isoform X1 [K02329]
SFRP2 (120613274): secreted frizzled-related protein 2 [K02176]
LRP6 (120613720): low-density lipoprotein receptor-related protein 6 [K03068]
WNT7A (120613810): protein Wnt-7a isoform X1 [K00572]
DVL1 (120614091): segment polarity protein dishevelled homolog DVL-1 isoform X1 [K02353]
CBY1 (120614812): protein chibby homolog 1 isoform X1 [K23402]
120614818: casein kinase I isoform X1 [K08960; EC 2.7.11.1]
RAC2 (120614848): ras-related C3 botulinum toxin substrate 2 [K07860]
FBXW11 (120614879): F-box/WD repeat-containing protein 11 isoform X1 [K03362]
FZD1 (120615046): frizzled-1 [K02432]
FZD10 (120615989): frizzled-10 [K02842]
PRKCG (120616484): protein kinase C gamma type [K19663; EC 2.7.11.13]
RAC1 (120616613): ras-related C3 botulinum toxin substrate 1 isoform X1 [K04392]
MAPK9 (120616614): mitogen-activated protein kinase 9 isoform X1 [K04440; EC 2.7.11.24]
WNT9A (120616643): protein Wnt-9a isoform X1 [K01064]
WNT3A (120616644): protein Wnt-3a [K00312]
120616861: uncharacterized protein LOC120616861 [K03213]
SIAH1 (120617242): E3 ubiquitin-protein ligase SIAH1 isoform X1 [K04506; EC 2.3.2.27]
NKD1 (120617257): protein naked cuticle homolog 1 isoform X1 [K03213]
CSNK2A2 (120617345): casein kinase II subunit alpha' isoform X1 [K03097; EC 2.7.11.1]
120617642: calcyclin binding protein [K04507]
MMP7 (120618081): matrilysin isoform X1 [K01397; EC 3.4.24.23]
WNT10B (120618208): protein Wnt-10b [K01357]
PRICKLE1 (120618264): prickle-like protein 1 [K04511]
PRKACA (120618485): cAMP-dependent protein kinase catalytic subunit alpha [K04345; EC 2.7.11.11]
WNT1 (120618559): proto-oncogene Wnt-1 [K03209]
CSNK2B (120618929): casein kinase II subunit beta [K03115]
LGR6 (120619278): leucine-rich repeat-containing G-protein coupled receptor 6 [K08399]
PSEN1 (120619472): presenilin-1 [K04505; EC 3.4.23.-]
CCDC88C (120619612): protein Daple [K25811]
AXIN1 (120620161): axin-1 isoform X1 [K02157]
120620322: LOW QUALITY PROTEIN: CREB-binding protein [K04498; EC 2.3.1.48]
RNF43 (120620806): E3 ubiquitin-protein ligase RNF43 isoform X1 [K15694; EC 2.3.2.27]
NLK (120620948): serine/threonine-protein kinase NLK [K04468; EC 2.7.11.24]
SERPINF1 (120621050): pigment epithelium-derived factor [K19614]
JUN (120621837): transcription factor AP-1 [K04448]
ROCK2 (120621957): rho-associated protein kinase 2 [K17388; EC 2.7.11.39]

Compounds on the reference map, across all species:
Calcium cation

Related pathways:
MAPK signaling pathway; Cell cycle; p53 signaling pathway; Ubiquitin mediated proteolysis; TGF-beta signaling pathway; Focal adhesion; Adherens junction; Alzheimer disease
